One subsystem of 2702.521 (emmamglass/bacterialvaginosis_interactions), a genome-scale metabolic model of Gardnerella vaginalis: 3 reactions and 2 genes.
The model file names no subsystems; reactions are grouped by the subsystem or pathway that their identifiers have in BiGG, VMH, KEGG or MetaCyc, so a group may be only a fragment of its pathway.
The model names genes by KEGG entries, such as gvh:HMPREF9231_0704. These are probably homologs, not this organism's own genes.

1. O-Phospho-4-hydroxy-L-threonine phospho-lyase (adding water), EC 4.2.3.1
   4-(Phosphonooxy)-threonine + H2O → 4-Hydroxy-L-threonine + Phosphate  (cytosol)
   Genes: gvh:HMPREF9231_0704

2. PYRIDOXINE-4-DEHYDROGENASE-RXN, EC 1.1.1.65
   Pyridoxol + NADP ⇌ Pyridoxal + NADPH + H+  (cytosol)
   Genes: gvg:HMPREF0421_20336

3. ATP:pyridoxal 5'-phosphotransferase, EC 2.7.1.35
   ATP + Pyridoxal ⇌ ADP + Pyridoxal phosphate + H+  (cytosol)

Subsystem: Vitamin B6 metabolism